KBase model GCF_000227685.2: Streptomycin biosynthesis
Organism: Thioalkalivibrio paradoxus ARh 1
6 reactions and 8 genes.
The model file names no subsystems; reactions are grouped by the subsystem or pathway that their identifiers have in BiGG, VMH, KEGG or MetaCyc, so a group may be only a fragment of its pathway.

1. dTTP:alpha-D-glucose-1-phosphate thymidylyltransferase (rxn01675_c0), EC 2.7.7.24
   Glucose-1-phosphate + TTP <-> PPi + dTDPglucose  (cytosol)
   Genes: THITH_RS15290 and THITH_RS09885

2. dTDPglucose 4,6-hydro-lyase (rxn01997_c0), EC 4.2.1.46
   dTDPglucose -> H2O + dTDP-4-oxo-6-deoxy-D-glucose  (cytosol)
   Genes: THITH_RS09880

3. dTDP-4-dehydro-6-deoxy-D-glucose 3,5-epimerase (rxn02000_c0), EC 5.1.3.13
   dTDP-4-oxo-6-deoxy-D-glucose <-> dTDP-4-oxo-L-rhamnose  (cytosol)
   Genes: THITH_RS09890

4. dTDP-6-deoxy-L-mannose:NADP+ 4-oxidoreductase (rxn02003_c0), EC 1.1.1.133
   NADP + dTDP-rhamnose <-> NADPH + H+ + dTDP-4-oxo-L-rhamnose  (cytosol)
   Genes: THITH_RS09895

5. 1D-myo-Inositol 3-phosphate phosphohydrolase (rxn00883_c0), EC 3.1.3.25
   H2O + Inositol 3-phosphate -> Phosphate + L-Inositol  (cytosol)
   Genes: THITH_RS15775 and THITH_RS05880

6. ATP:D-glucose 6-phosphotransferase (rxn00216_c0), EC 2.7.1.1, 2.7.1.2
   ATP + D-Glucose <-> ADP + H+ + D-glucose-6-phosphate  (cytosol)
   Genes: THITH_RS06060

Genes: THITH_RS09890, THITH_RS09880, THITH_RS15290, THITH_RS09885, THITH_RS15775, THITH_RS05880, THITH_RS06060, THITH_RS09895